flavin biosynthesis III (fungi) in an organism or community that the file does not name
Subsystem of filtered-Reactions.tbl (DriesClose/Validation-PaRMMoSaHN), a genome-scale metabolic model of an organism or community that the file does not name. It holds 8 reactions and 5 genes.

1. GTP 7,8-8,9-dihydrolase (diphosphate-forming) (rxn00300_c0), EC 3.5.4.25
   3 H2O + GTP -> PPi + 3 H+ + Formate + 2,5-Diamino-6-(5'-phosphoribosylamino)-4-pyrimidineone  (cytosol)
   Genes: EGBHEG_19800

2. 2,5-Diamino-6-hydroxy-4-(5-phosphoribosylamino)-pyrimidine 2-aminohydrolase (rxn02475_c0), EC 3.5.4.26
   H2O + H+ + 2,5-Diamino-6-(5'-phosphoribosylamino)-4-pyrimidineone -> NH3 + 5-Amino-6--5-phosphoribosylaminouracil  (cytosol)
   Genes: EGBHEG_19790

3. D-ribulose 5-phosphate formate-lyase (L-3,4-dihydroxybutan-2-one 4-phosphate-forming) (rxn05040_c0), EC 4.1.99.12
   D-Ribulose5-phosphate -> H+ + Formate + 3-4-dihydroxy-2-butanone4-phosphate  (cytosol)
   Genes: EGBHEG_19800

4. 5-amino-6-(D-ribitylamino)uracil butanedionetransferase (rxn03080_c0), EC 2.5.1.78
   4--1-D-Ribitylamino-5-aminouracil + 3-4-dihydroxy-2-butanone4-phosphate <-> 2 H2O + Phosphate + H+ + 6-7-Dimethyl-8--1-D-ribityllumazine  (cytosol)
   Genes: EGBHEG_19805

5. 6,7-Dimethyl-8-(1-D-ribityl)lumazine:6,7-dimethyl-8-(1-D-ribityl)lumazine 2,3-butanediyltransferase (rxn00048_c0), EC 2.5.1.9
   H+ + 2 6-7-Dimethyl-8--1-D-ribityllumazine -> Riboflavin + 4--1-D-Ribitylamino-5-aminouracil  (cytosol)
   Genes: EGBHEG_19795

6. ATP:riboflavin 5'-phosphotransferase (rxn00392_c0), EC 2.7.1.26
   Riboflavin + ATP -> H+ + ADP + FMN  (cytosol)
   Genes: EGBHEG_19700

7. ATP:FMN adenylyltransferase (rxn00122_c0), EC 2.7.7.2
   ATP + FMN <-> PPi + FAD  (cytosol)
   Genes: EGBHEG_19700

8. 2,5-diamino-6-ribitylamino-4(3H)-pyrimidinone 5'-phosphate deaminase (rxn10506_c0), EC 3.5.4.26
   H2O + H+ + 2,5-diamino-6-ribitylamino-4(3H)-pyrimidinone 5'-phosphate -> NH3 + 5-Amino-6--5-phosphoribitylaminouracil  (cytosol)
   Genes: EGBHEG_19790